Generated by homology with MetaCyc database (JunGeng/Microbiota-D3): methylaspartate cycle
Organism: Veillonella sp. oral taxon 158 str. F0412
5 reactions and 8 genes.

reaction | equation | compartment | EC | gene rule | PMID
GLUTAMATE-DEHYDROGENASE-RXN: glutamate dehydrogenase (NAD-dependent);NAD-dependent glutamate dehydrogenase | L-glutamate + NAD+ + H2O → 2-oxoglutarate + ammonium + NADH + H+ | system | 1.4.1.2 | WP_009352522.1 | -
FUMHYDR-RXN: fumarase;fumarate hydratase;fumarase C;fumarase A;fumarase B | (S)-malate ⇌ fumarate + H2O | system | 4.2.1.2 | WP_009352438.1 or WP_009352515.1 | -
RXN-14971: succinate dehydrogenase (quinone) | ETR-Quinones + succinate → ETR-Quinols + fumarate | system | 1.3.5.1 | WP_009352437.1 | -
PROPIONYL-COA-CARBOXY-RXN: propionyl-CoA carboxylase;propionyl CoA carboxylase | ATP + hydrogencarbonate + propanoyl-CoA ⇌ ADP + (S)-methylmalonyl-CoA + H+ + phosphate | system | 6.4.1.3 | WP_009351134.1 | -
METHYLMALONYL-COA-MUT-RXN: methylmalonyl-CoA mutase | (R)-methylmalonyl-CoA ⇌ succinyl-CoA | system | 5.4.99.2 | WP_009351185.1 or WP_009352246.1 or WP_009352461.1 | -

Genes: WP_009352522.1, WP_009352438.1, WP_009352515.1, WP_009352437.1, WP_009351134.1, WP_009351185.1, WP_009352246.1, WP_009352461.1